The Consensus Genome-Scale Metabolic Model of Yeast (hongzhonglu/digital_cell_course): Beta-alanine metabolism
Organism: Saccharomyces cerevisiae S288C
4 reactions and 3 genes.

1. aldehyde dehydrogenase (3-aminopropanal, NAD) (r_0172), EC 1.2.1.3
   3-aminopropanal + H2O + NAD → beta-alanine + 2 H+ + NADH  (cytoplasm)
   Genes: HFD1 [YMR110C] or ALD3 [YMR169C] or ALD2 [YMR170C]
   Evidence: PMID 12586697

2. beta-alanine:2-oxoglutarate aminotransferase (r_4572), EC 2.6.1.19, 2.6.1.55
   2-oxoglutarate + beta-alanine ⇌ L-glutamate + 3-oxopropanoate  (cytoplasm)
   Note: metabolites observed in metabolomics data (PR #156)

3. 3-Oxopropanoate:NAD+ oxidoreductase (decarboxylating, CoA-acetylating) (r_4573), EC 1.2.1.-, 1.2.1.18, 1.2.1.27
   CoA + NAD + 3-oxopropanoate → acetyl-CoA + CO2 + NADH  (cytoplasm)
   Note: metabolites observed in metabolomics data (PR #156)

4. 3-Oxopropanoate:NADP+ oxidoreductase (decarboxylating, CoA-acetylating) (r_4574), EC 1.2.1.-, 1.2.1.18
   CoA + NADP(+) + 3-oxopropanoate → acetyl-CoA + CO2 + NADPH  (cytoplasm)
   Note: metabolites observed in metabolomics data (PR #156)